Inositol phosphate metabolism - Aeromonas sp. CU5
KEGG pathway aem00562
Organism: Aeromonas sp. CU5 (Prokaryotes > Bacteria > other Gammaproteobacteria > Aeromonas)
Projected from a reference pathway through KEGG orthologs, so not all of it need apply to this organism.
Class: Metabolism > Carbohydrate metabolism

Reactions
- 1D-myo-Inositol 3-phosphate => myo-Inositol. 1D-myo-Inositol 3-phosphate + H2O <=> myo-Inositol + Orthophosphate (R01187, EC 3.1.3.25). Catalysed by myo-inositol-1(or 4)-monophosphatase: CK911_04545.
- Inositol 1-phosphate => myo-Inositol. Inositol 1-phosphate + H2O <=> myo-Inositol + Orthophosphate (R01185, EC 3.1.3.25). Catalysed by myo-inositol-1(or 4)-monophosphatase: CK911_04545.
- 3-Oxopropanoate => Acetyl-CoA. 3-Oxopropanoate + CoA + NAD+ <=> Acetyl-CoA + CO2 + NADH + H+ (R00705, EC 1.2.1.18, 1.2.1.27). Catalysed by malonate-semialdehyde dehydrogenase (acetylating) / methylmalonate-semialdehyde dehydrogenase: mmsA (CK911_16250).
- 3-Oxopropanoate => Acetyl-CoA. 3-Oxopropanoate + CoA + NADP+ <=> Acetyl-CoA + CO2 + NADPH + H+ (R00706, EC 1.2.1.18). Catalysed by malonate-semialdehyde dehydrogenase (acetylating) / methylmalonate-semialdehyde dehydrogenase: mmsA.
- Glycerone phosphate => D-Glyceraldehyde 3-phosphate. D-Glyceraldehyde 3-phosphate <=> Glycerone phosphate (R01015, EC 5.3.1.1). Catalysed by triosephosphate isomerase (TIM): CK911_00250, CK911_06410.
- myo-Inositol 4-phosphate => myo-Inositol. myo-Inositol 4-phosphate + H2O <=> myo-Inositol + Orthophosphate (R01186, EC 3.1.3.25). Catalysed by myo-inositol-1(or 4)-monophosphatase: CK911_04545.
